One subsystem of MEintmetabat1363Balanced (celawson87/reverseEcology), a genome-scale metabolic model of an organism or community that the file does not name: 3 reactions and 3 genes.

- H2O + O2 + Pyridoxamine phosphate => NH3 + Pyridoxal phosphate + H2O2 in the cytoplasm. Pyridoxamine-5'-phosphate:oxygen oxidoreductase (deaminating) (EC 1.4.3.5), encoded by kb|g.236098.CDS.601.
- L-Glutamine + Glyceraldehyde3-phosphate + D-Ribulose5-phosphate => 2 H+ + 3 H2O + Phosphate + L-Glutamate + Pyridoxal phosphate in the cytoplasm. rxn05144, encoded by kb|g.236098.CDS.829 or kb|g.236098.CDS.828.
- O2 + Pyridoxine phosphate => Pyridoxal phosphate + H2O2 in the cytoplasm. Pyridoxine 5-phosphate:oxygen oxidoreductase (deaminating) (EC 1.4.3.5), encoded by kb|g.236098.CDS.601.

Genes: kb|g.236098.CDS.601, kb|g.236098.CDS.829, kb|g.236098.CDS.828

Subsystem: Pyridoxin (Vitamin B6) Biosynthesis